One subsystem of Path2Models BMID000000141131, a genome-scale metabolic model of Mahella australiensis (strain DSM 15567 / CIP 107919 / 50-1 BON): 17 reactions and 28 genes.
The model assigns no subsystems; reactions are grouped by the KEGG pathway of their KEGG reaction, so a group may be only a fragment of its pathway. Arrows are two-way because the pipeline did not curate directions.

reaction | equation | compartment | EC | gene rule | PMID
ATP:L-aspartate 4-phosphotransferase | ATP + L-aspartate(1-) <-> 4-phosphonato-L-aspartic acid(2-) + ADP | intracellular | 2.7.2.4 | Mahau_0706 or MetaCyc_GH33_729_MONOMER | -
L-Aspartate-4-semialdehyde:NADP+ oxidoreductase (phosphorylating) | H(+) + 4-phosphonato-L-aspartic acid(2-) + NADPH <-> L-aspartate 4-semialdehyde + NADP(+) + phosphate | intracellular | 1.2.1.11 | Mahau_0735 or MetaCyc_GH33_759_MONOMER | -
L-Homoserine:NAD+ oxidoreductase | H(+) + NADH(2-) + L-aspartate 4-semialdehyde <-> L-homoserine zwitterion + NAD(+) | intracellular | 1.1.1.3 | Mahau_0703 | -
L-homoserine:NADP+ oxidoreductase | H(+) + L-aspartate 4-semialdehyde + NADPH <-> L-homoserine zwitterion + NADP(+) | intracellular | 1.1.1.3 | Mahau_0703 or MetaCyc_GH33_726_MONOMER | -
2,3,4,5-Tetrahydrodipicolinate:NADP+ oxidoreductase | H(+) + NADPH + (S)-2,3-dihydrodipicolinate <-> (S)-2,3,4,5-tetrahydrodipicolinate(2-) + NADP(+) | intracellular | 1.3.1.26 | Mahau_0733 or Mahau_1711 | -
LL-2,6-diaminoheptanedioate:2-oxoglutarate aminotransferase | H(+) + H2O + (S)-2,3,4,5-tetrahydrodipicolinate(2-) + L-glutamate <-> 2-oxoglutarate + (2S,6S)-2,6-diaminopimelic acid dizwitterion | intracellular | 2.6.1.83 | Mahau_0363 or MetaCyc_GH33_371_MONOMER | -
N-Succinyl-LL-2,6-diaminoheptanedioate amidohydrolase | succinate(2-) + (2S,6S)-2,6-diaminopimelic acid dizwitterion <-> N-(3-carboxylatopropionyl)-LL-2,6-diaminopimelate(2-) + H2O | intracellular | 3.5.1.18 | Mahau_0329 | -
LL-2,6-Diaminoheptanedioate 2-epimerase | (2S,6S)-2,6-diaminopimelic acid dizwitterion <-> meso-2,6-diaminopimelic acid dizwitterion | intracellular | 5.1.1.7 | Mahau_0362 or MetaCyc_GH33_370_MONOMER | -
meso-2,6-diaminoheptanedioate carboxy-lyase (L-lysine-forming) | H(+) + meso-2,6-diaminopimelic acid dizwitterion <-> CO(2) + L-lysinium(1+) | intracellular | 4.1.1.20 | Mahau_1449 or MetaCyc_GH33_1487_MONOMER | -
UDP-N-acetylmuramoyl-L-alanyl-D-glutamate:(L)-meso-2,6-diaminoheptanedioate gamma-ligase (ADP-forming) | H(+) + UDP-N-acetylmuramoyl-L-alanyl-D-gamma-glutamyl-meso-2,6-diaminoheptanedioate(4-) + ADP + phosphate <-> ATP + meso-2,6-diaminopimelic acid dizwitterion + UDP-N-acetylmuramoyl-L-alanyl-D-glutamate(4-) | intracellular | 6.3.2.13 | Mahau_1595 or MetaCyc_GH33_1638_MONOMER | -
N6-Acetyl-LL-2,6-diaminoheptanedioate amidohydrolase | acetate + (2S,6S)-2,6-diaminopimelic acid dizwitterion <-> N-acetyl-LL-2,6-diaminopimelate(1-) + H2O | intracellular | 3.5.1.47 | MetaCyc_GH33_1449_MONOMER | -
acetyl-CoA:2-oxoglutarate C-acetyltransferase (thioester-hydrolysing, carboxymethyl forming) | H2O + 2-oxoglutarate + acetyl-CoA(4-) <-> H(+) + (2R)-homocitrate + CoA | intracellular | 2.3.3.14, 4.1.3.21 | Mahau_0318 or MetaCyc_GH33_326_MONOMER | -
2-Hydroxybutane-1,2,4-tricarboxylate hydro-lyase | H2O + but-1-ene-1,2,4-tricarboxylate <-> (2R)-homocitrate | intracellular | 4.2.1.114, 4.2.1.36, 4.2.1.79 | Mahau_0319 | -
2,3,4,5-Tetrahydrodipicolinate:NAD+ oxidoreductase | H(+) + NADH(2-) + (S)-2,3-dihydrodipicolinate <-> (S)-2,3,4,5-tetrahydrodipicolinate(2-) + NAD(+) | intracellular | 1.3.1.26 | Mahau_0733 or Mahau_1711 | -
R04336 | H(+) + H2O + (S)-2,3,4,5-tetrahydrodipicolinate(2-) <-> (S)-2-amino-6-oxopimelate | intracellular | 3.5.99.- | - | -
L-aspartate-4-semialdehyde hydro-lyase [adding pyruvate and cyclizing; (2S,4S)-4-hydroxy-2,3,4,5-tetrahydrodipicolinate-forming] | pyruvate + L-aspartate 4-semialdehyde <-> H(+) + H2O + (4S)-4-hydroxy-2,3,4,5-tetrahydro-(2S)-dipicolinate | intracellular | 4.3.3.-, 4.3.3.7 | Mahau_0734 or Mahau_1779 or MetaCyc_GH33_758_MONOMER or MetaCyc_GH33_1346_MONOMER or MetaCyc_GH33_1825_MONOMER | -
UDP-N-acetylmuramoyl-L-alanyl-D-glutamyl-meso-2,6-diaminoheptanedioate:D-alanyl-D-alanine ligase(ADP-forming) | H(+) + UDP-N-acetylmuramoyl-L-alanyl-D-glutamyl-6-carboxy-L-lysyl-D-alanyl-D-alanine + ADP + phosphate <-> UDP-N-acetylmuramoyl-L-alanyl-D-gamma-glutamyl-meso-2,6-diaminoheptanedioate(4-) + ATP + D-alanyl-D-alanine | intracellular | 6.3.2.10, 6.3.2.15 | Mahau_1594 or MetaCyc_GH33_1637_MONOMER | -

Genes: Mahau_0706, MetaCyc_GH33_729_MONOMER, Mahau_0735, MetaCyc_GH33_759_MONOMER, Mahau_0703, MetaCyc_GH33_726_MONOMER, Mahau_0363, MetaCyc_GH33_371_MONOMER, Mahau_1594, MetaCyc_GH33_1637_MONOMER, Mahau_0734, Mahau_1779, MetaCyc_GH33_758_MONOMER, MetaCyc_GH33_1346_MONOMER, MetaCyc_GH33_1825_MONOMER, Mahau_0733, Mahau_1711, Mahau_0329, Mahau_0362, MetaCyc_GH33_370_MONOMER, Mahau_1449, MetaCyc_GH33_1487_MONOMER, Mahau_0318, MetaCyc_GH33_326_MONOMER, Mahau_1595, MetaCyc_GH33_1638_MONOMER, Mahau_0319, MetaCyc_GH33_1449_MONOMER

Subsystem: Lysine biosynthesis